One subsystem of AGORA2 Helicobacter pylori UM054, a genome-scale metabolic model of Helicobacter pylori UM054, version 2.01: 5 reactions and 8 genes.
Reactions are grouped by the subsystem they have in other AGORA2 strains.

1. Arginase, EC 3.5.3.1
   L-arginine + H2O => Ornithine + Urea  (cytoplasm)
   Genes: H265_RS0101100 or WP_024114255.1

2. Glycine Amidinotransferase, Cytosolic, EC 2.1.4.1
   L-arginine + Glycine <=> guanidinoacetic acid + Ornithine  (cytoplasm)
   Genes: WP_024114750.1 or H265_RS0104840

3. Ornithine Decarboxylase, EC 4.1.1.17
   H+ + Ornithine => CO2 + Putrescine  (cytoplasm)
   Genes: WP_024114316.1 or H265_RS0101535

4. Spermidine Synthase, EC 2.5.1.16
   S-Adenosylmethioninamine + Putrescine => 5-Methylthioadenosine + H+ + Spermidine  (cytoplasm)
   Genes: H265_RS0106170 or WP_024114930.1

5. L-Glutamate 5-Semialdehyde Dehydratase (Spontaneous)
   L-Glutamate 5-semialdehyde => 1-Pyrroline-5-carboxylate + H2O + H+  (cytoplasm)

Genes: H265_RS0101100, WP_024114255.1, WP_024114750.1, H265_RS0104840, WP_024114316.1, H265_RS0101535, H265_RS0106170, WP_024114930.1

Subsystem: Urea cycle